Cardiolipin Biosynthesis CL(a-13:0/a-21:0/18:2(9Z,11Z)/a-17:0) (SMP0044614, PW045518)

Organism: Homo sapiens
Category: Disease

Summary:
Cardiolipin (CL) is an important component of the inner mitochondrial membrane where it constitutes about 20% of the total lipid composition. It is essential for the optimal function of numerous enzymes that are involved in mitochondrial energy metabolism. (Wikipedia) Cardiolipin biosynthesis occurs mainly in the mitochondria, but there also exists an alternative synthesis route for CDP-diacylglycerol that takes place in the endoplasmic reticulum. This second route may supplement this pathway. All membrane-localized enzymes are coloured dark green in the image. First, dihydroxyacetone phosphate (or glycerone phosphate) from glycolysis is used by the cytosolic enzyme glycerol-3-phosphate dehydrogenase [NAD(+)] to synthesize sn-glycerol 3-phosphate. Second, the mitochondrial outer membrane enzyme glycerol-3-phosphate acyltransferase esterifies an acyl-group to the sn-1 position of sn-glycerol 3-phosphate to form 1-acyl-sn-glycerol 3-phosphate (lysophosphatidic acid or LPA). Third, the enzyme 1-acyl-sn-glycerol-3-phosphate acyltransferase converts LPA into phosphatidic acid (PA or 1,2-diacyl-sn-glycerol 3-phosphate) by esterifying an acyl-group to the sn-2 position of the glycerol backbone. PA is then transferred to the inner mitochondrial membrane to continue cardiolipin synthesis. Fourth, magnesium-dependent phosphatidate cytidylyltransferase catalyzes the conversion of PA into CDP-diacylglycerol. Fifth, CDP-diacylglycerol--glycerol-3-phosphate 3-phosphatidyltransferase synthesizes phosphatidylglycerophosphate (PGP). Sixth, phosphatidylglycerophosphatase and protein-tyrosine phosphatase dephosphorylates PGP to form phosphatidylglycerol (PG). Last, cardiolipin synthase catalyzes the synthesis of cardiolipin by transferring a phosphatidyl group from a second CDP-diacylglycerol to PG. It requires a divalent metal cation cofactor. Newly synthesized cardiolipins undergo remodeling, a process carried out by the enzyme tafazzin. A mutated tafazzin gene disrupts this post-synthetic remodeling and causes Barth syndrome (BTHS), an X-linked human disease (PMID: 16973164). BTHS patients seem to lack acyl specificity and consequently, many potential cardiolipin species can exist (PMID: 16226238).

Reactions and transport:
1. NADH + Dihydroxyacetone phosphate + Hydrogen Ion => NAD + Glycerol 3-phosphate; catalyst: Glycerol-3-phosphate dehydrogenase [NAD(+)], cytoplasmic (GPD1)
2. Anteisotridecanoyl-CoA + Glycerol 3-phosphate => Coenzyme A + LPA(a-13:0/0:0); catalyst: Glycerol-3-phosphate acyltransferase 1, mitochondrial (GPAM)
3. Anteisoheneicosanoyl-CoA + LPA(a-13:0/0:0) => Coenzyme A + PA(a-13:0/a-21:0); catalyst: 1-acyl-sn-glycerol-3-phosphate acyltransferase epsilon (AGPAT5)
4. Cytidine triphosphate + PA(a-13:0/a-21:0) => CDP-DG(a-13:0/a-21:0) + Pyrophosphate; catalyst: Phosphatidate cytidylyltransferase 2 (CDS2); EC 2.7.7.41
5. CDP-DG(a-13:0/a-21:0) + Glycerol 3-phosphate => Cytidine monophosphate + PGP(a-13:0/a-21:0); catalyst: CDP-diacylglycerol--glycerol-3-phosphate 3-phosphatidyltransferase, mitochondrial (PGS1); EC 2.7.8.5
6. PGP(a-13:0/a-21:0) + Water => PG(a-13:0/a-21:0) + Phosphate; catalyst: Phosphatidylglycerophosphatase and protein-tyrosine phosphatase 1 (PTPMT1)
7. PG(a-13:0/a-21:0) + CDP-DG(18:2(9Z,11Z)/a-17:0) => Cytidine monophosphate + CL(a-13:0/a-21:0/18:2(9Z,11Z)/a-17:0); catalyst: Cardiolipin synthase (CRLS1)

Linked pathways:
Glycolysis via Dihydroxyacetone phosphate

Proteins:
Phosphatidate cytidylyltransferase 2 (CDS2, O95674); Cardiolipin synthase (CRLS1, Q9UJA2); CDP-diacylglycerol--glycerol-3-phosphate 3-phosphatidyltransferase, mitochondrial (PGS1, Q32NB8); Glycerol-3-phosphate acyltransferase 1, mitochondrial (GPAM, Q9HCL2); Glycerol-3-phosphate dehydrogenase [NAD(+)], cytoplasmic (GPD1, P21695); Phosphatidylglycerophosphatase and protein-tyrosine phosphatase 1 (PTPMT1, Q8WUK0); 1-acyl-sn-glycerol-3-phosphate acyltransferase epsilon (AGPAT5, Q9NUQ2)

Metabolites:
Anteisoheneicosanoyl-CoA; Anteisotridecanoyl-CoA; CDP-DG(18:2(9Z,11Z)/a-17:0); CDP-DG(a-13:0/a-21:0); CL(a-13:0/a-21:0/18:2(9Z,11Z)/a-17:0); Coenzyme A; Cytidine monophosphate; Cytidine triphosphate; Dihydroxyacetone phosphate; Glycerol 3-phosphate; Hydrogen Ion; LPA(a-13:0/0:0); NAD; NADH; PA(a-13:0/a-21:0); PG(a-13:0/a-21:0); PGP(a-13:0/a-21:0); Phosphate; Pyrophosphate; Water

References:
PMID 16678169, PMID 21173190, PMID 22409430, PMID 18238778, PMID 16460752, PMID 24549054, PMID 7772607, PMID 14702039, PMID 17974005